One subsystem of AGORA2 Streptococcus pneumoniae GA56113, a genome-scale metabolic model of Streptococcus pneumoniae GA56113, version 2.01: 18 reactions and 16 genes.

- 2-Dehydro-3-deoxy-D-gluconate 6-phosphate ⇌ Glyceraldehyde 3-phosphate + Pyruvate in the cytosol. 2-dehydro-3-deoxy-D-gluconate-6-phosphate (EC 4.1.2.14), encoded by 1105116.3.312_1.peg.
- 2-deoxy-D-ribose 5-phosphate(2-) ⇌ Acetaldehyde + Glyceraldehyde 3-phosphate in the cytosol. 2-Deoxy-D-ribose-5-phosphate acetaldehyde-lyase (EC 4.1.2.4), encoded by CN22_RS07470.
- alpha-D-Ribose 5-phosphate + D-xylulose 5-phosphate(2-) ⇌ Glyceraldehyde 3-phosphate + Sedoheptulose 7-phosphate in the cytosol. Transketolase (EC 2.2.1.1), encoded by 1105116.3.2034_42.peg or 1105116.3.2139_43.peg or 1105116.3.2140_44.peg.
- D-Erythrose 4-phosphate + D-xylulose 5-phosphate(2-) ⇌ D-Fructose 6-phosphate + Glyceraldehyde 3-phosphate in the cytosol. Transketolase (EC 2.2.1.1), encoded by 1105116.3.2034_42.peg or 1105116.3.2139_43.peg or 1105116.3.2140_44.peg.
- ATP + Sedoheptulose 7-phosphate → ADP + H+ + Sedoheptulose 1,7-bisphosphate in the cytosol. ATPSedoheptulose 7-phosphate 1-phosphotransferase (EC 2.7.1.11), encoded by CN22_RS07745.
- Sedoheptulose 1,7-bisphosphate ⇌ Dihydroxyacetone phosphate + D-Erythrose 4-phosphate in the cytosol. Sedoheptulose 1,7-bisphosphate D-glyceraldehyde-3-phosphate-lyase (EC 4.1.2.13), encoded by CN22_RS06425.
- beta-D-glucose 6-phosphate + NADP+ ⇌ 6-phospho-D-glucono-1,5-lactone + H+ + NADPH in the cytosol. beta-D-Glucose-6-phosphateNADP+ 1-oxoreductase (EC 1.1.1.49), encoded by 1105116.3.1250_46.peg.
- 6-phospho-D-glucono-1,5-lactone + H2O → 6-Phospho-D-gluconate + H+ in the cytosol. 6-Phosphogluconolactonase (EC 3.1.1.31), encoded by 1105116.3.1481_32.peg.
- 6-Phospho-D-gluconate + NADP+ → CO2 + NADPH + D-ribulose 5-phosphate(2-) in the cytosol. Phosphogluconate Dehydrogenase (EC 1.1.1.351, 1.1.1.44), encoded by 1105116.3.369_18.peg.
- D-ribulose 5-phosphate(2-) ⇌ D-xylulose 5-phosphate(2-) in the cytosol. Ribulose 5-Phosphate 3-Epimerase (EC 5.1.3.1), encoded by CN22_RS12835.
- alpha-D-Ribose 5-phosphate ⇌ D-ribulose 5-phosphate(2-) in the cytosol. Ribose-5-Phosphate Isomerase (EC 5.3.1.6), encoded by CN22_RS07410.
- D-Glucose 6-phosphate + NADP+ → 6-phospho-D-glucono-1,5-lactone + H+ + NADPH in the cytosol. glucose 6-phosphate dehydrogenase, encoded by 1105116.3.1250_46.peg.
- alpha-D-Ribose 1-phosphate ⇌ alpha-D-Ribose 5-phosphate in the cytosol. Phosphopentomutase (EC 5.4.2.-, 5.4.2.2, 5.4.2.7), encoded by CN22_RS07415.
- ATP + alpha-D-Ribose 5-phosphate ⇌ AMP + H+ + 5-Phospho-alpha-D-ribose 1-diphosphate in the cytosol. Phosphoribosylpyrophosphate Synthetase (EC 2.7.6.1), encoded by CN22_RS03720 or CN22_RS08770.
- ATP + L-Ribulose → ADP + H+ + L-Ribulose 5-phosphate in the cytosol. L-ribulokinase (L-ribulose) (EC 2.7.1.16), no gene assigned.
- NAD+ + xylitol ⇌ H+ + NADH + D-xylulose in the cytosol. Xylitol Dehydrogenase (D-Xyulose-Forming) (EC 1.1.1.9), encoded by CN22_RS09465.
- ATP + D-xylulose → ADP + H+ + D-xylulose 5-phosphate(2-) in the cytosol. Xylulokinase (EC 2.7.1.17), no gene assigned.
- 2-Deoxy-D-ribose 1-phosphate ⇌ 2-deoxy-D-ribose 5-phosphate(2-) in the cytosol. 2-Deoxy-D-Ribose 1-Phosphate 1, 5-Phosphomutase Ec:5.4.2.7, encoded by CN22_RS07415.

Subsystem: Pentose phosphate pathway